Cardiolipin Biosynthesis CL(18:1(9Z)/18:2(9Z,12Z)/16:1(9Z)/18:2(9Z,11Z)) (SMP0214800)

Organism: Homo sapiens
Category: Metabolic

Summary
Cardiolipin (CL) is an important component of the inner mitochondrial membrane where it constitutes about 20% of the total lipid composition. It is essential for the optimal function of numerous enzymes that are involved in mitochondrial energy metabolism (Wikipedia). Cardiolipin biosynthesis occurs mainly in the mitochondria, but there also exists an alternative synthesis route for CDP-diacylglycerol that takes place in the endoplasmic reticulum. This second route may supplement this pathway. All membrane-localized enzymes are coloured dark green in the image. First, dihydroxyacetone phosphate (or glycerone phosphate) from glycolysis is used by the cytosolic enzyme glycerol-3-phosphate dehydrogenase [NAD(+)] to synthesize sn-glycerol 3-phosphate. Second, the mitochondrial outer membrane enzyme glycerol-3-phosphate acyltransferase esterifies an acyl-group to the sn-1 position of sn-glycerol 3-phosphate to form 1-acyl-sn-glycerol 3-phosphate (lysophosphatidic acid or LPA). Third, the enzyme 1-acyl-sn-glycerol-3-phosphate acyltransferase converts LPA into phosphatidic acid (PA or 1,2-diacyl-sn-glycerol 3-phosphate) by esterifying an acyl-group to the sn-2 position of the glycerol backbone. PA is then transferred to the inner mitochondrial membrane to continue cardiolipin synthesis. Fourth, magnesium-dependent phosphatidate cytidylyltransferase catalyzes the conversion of PA into CDP-diacylglycerol. Fifth, CDP-diacylglycerol--glycerol-3-phosphate 3-phosphatidyltransferase synthesizes phosphatidylglycerophosphate (PGP). Sixth, phosphatidylglycerophosphatase and protein-tyrosine phosphatase dephosphorylates PGP to form phosphatidylglycerol (PG). Last, cardiolipin synthase catalyzes the synthesis of cardiolipin by transferring a phosphatidyl group from a second CDP-diacylglycerol to PG. It requires a divalent metal cation cofactor.

References
PMID 16678169, PMID 21173190, PMID 22409430, PMID 16460752, PMID 24549054, PMID 7772607, PMID 14702039, PMID 17974005